# Cardiolipin Biosynthesis CL(10:0/18:0/18:0/22:0) (SMP0004823, PW005621)

Organism: Saccharomyces cerevisiae
Category: Metabolite Pathway / Metabolic

## Reactions and transport
1. Hydrogen Ion + Glycerone phosphate + NADPH => NADP + Glycerol 3-phosphate
2. (2E)-Hexadecenoyl-CoA + Glycerol 3-phosphate => Coenzyme A + 1-palmitoylglycerol 3-phosphate; enzyme: Glycerol-3-phosphate O-acyltransferase (GPT2, SCT1)
3. Palmityl-CoA + 1-palmitoylglycerol 3-phosphate => Coenzyme A + PA(10:0/18:0); enzyme: oleoyl-CoA: lysophosphatidate acyltransferase (LOA1, ALE1, TGL4, SLC1, TGL5)
4. Transport: PA(10:0/18:0) [Mitochondrial Outer Membrane] => PA(10:0/18:0) [Inner Membrane]; transporter: Ups1/Mdm35p heterodimer (UPS1, MDM35)
5. Transport: PA(10:0/18:0) [Endoplasmic Reticulum] => PA(10:0/18:0) [Mitochondrial Outer Membrane]; transporter: ERMES COMPLEX (MMM1, MDM12, MDM10, MDM34)
6. Cytidine triphosphate + Hydrogen Ion + PA(10:0/18:0) => CDP-DG(10:0/18:0) + Pyrophosphate; enzyme: Phosphatidate cytidylyltransferase (CDS1, TAM41); EC 2.7.7.41
7. CDP-DG(10:0/18:0) + Glycerol 3-phosphate => Cytidine monophosphate + PGP(16:0/16:0) + Hydrogen Ion; enzyme: CDP-diacylglycerol--glycerol-3-phosphate 3-phosphatidyltransferase (PGS1); EC 2.7.8.5
8. Water + PGP(16:0/16:0) => PG(16:0/16:0) + Phosphate; enzyme: Phosphatidylglycerophosphatase GEP4, mitochondrial (GEP4); EC 3.1.3.27
9. PG(16:0/16:0) + CDP-DG(18:0/22:0) => Cytidine monophosphate + CL(10:0/18:0/18:0/22:0) + Hydrogen Ion; enzyme: Cardiolipin synthase (CMP-forming) (CRD1); EC 2.7.8.41
10. CL(10:0/18:0/18:0/22:0) => CL(10:0/18:0/18:0/22:0) (the change is not specified)
11. CL(10:0/18:0/18:0/22:0) => 1-MLCL(0:0/10:0/18:0/18:0); enzyme: lipase Cldp1 (CENPK1137D_3078)
12. 1-MLCL(0:0/10:0/18:0/18:0) => 2-MLCL(10:0/18:0/18:0/0:0)
13. 2-MLCL(10:0/18:0/18:0/0:0) => 2-MLCL(10:0/18:0/18:0/0:0) (the change is not specified)
14. 2-MLCL(10:0/18:0/18:0/0:0) => CL(10:0/18:0/18:0/22:0); enzyme: transacylase Taz1p (CENPK1137D_1833)

## Proteins
Glycerol-3-phosphate O-acyltransferase 2 (GPT2, P36148); Glycerol-3-phosphate O-acyltransferase 1 (SCT1, P32784); acyl-CoA:lyso-phospholipid acyltransferase (ALE1, Q08548); Probable 1-acyl-sn-glycerol-3-phosphate acyltransferase (SLC1, P33333); Lipase 4 (TGL4, P36165); Lysophosphatidic acid:oleoyl-CoA acyltransferase 1 (LOA1, Q06508); Lipase 5 (TGL5, Q12043); CDP-diacylglycerol--glycerol-3-phosphate 3-phosphatidyltransferase (PGS1, P25578); Phosphatidate cytidylyltransferase, mitochondrial (TAM41, P53230); Phosphatidylglycerophosphatase GEP4, mitochondrial (GEP4, P38812); Protein UPS1, mitochondrial (UPS1, Q05776); Mitochondrial distribution and morphology protein 34 (MDM34, P53083); Phosphatidate cytidylyltransferase (CDS1, P38221); Mitochondrial distribution and morphology protein 35 (MDM35, O60200); Maintenance of mitochondrial morphology protein 1 (MMM1, P41800); Mitochondrial distribution and morphology protein 10 (MDM10, P18409); Mitochondrial distribution and morphology protein 12 (MDM12, Q92328); Cardiolipin synthase (CMP-forming) (CRD1, Q07560); lipase Cldp1 (CENPK1137D_3078, N1P9W4); transacylase Taz1p (CENPK1137D_1833, N1NWI7)

## Metabolites
(2E)-Hexadecenoyl-CoA; 1-MLCL(0:0/10:0/18:0/18:0); 1-palmitoylglycerol 3-phosphate; 2-MLCL(10:0/18:0/18:0/0:0); CDP-DG(10:0/18:0); CDP-DG(18:0/22:0); CL(10:0/18:0/18:0/22:0); Coenzyme A; Cytidine monophosphate; Cytidine triphosphate; Glycerol 3-phosphate; Glycerone phosphate; Hydrogen Ion; NADP; NADPH; PA(10:0/18:0); PG(16:0/16:0); PGP(16:0/16:0); Palmityl-CoA; Phosphate; Pyrophosphate; Water

## Summary
The biosynthesis of cardiolipin (CL) begins in the endoplasmic reticulum. Glycerone phosphate interacts with an NADPH resulting in the release of NADP and glycerol 3-phosphate. Glycerol 3-phosphate reacts with glycerol-3-phosphate O-acyltransferase resulting in the release of 1-acyl-sn-glycerol 3-phosphate (lysophosphatidic acid or LysoPA). The resulting compound reacts with an acyl-CoA via lysophosphatidate acyltransferase, resulting in the release of a phosphatidic acid (PA or 1,2-diacyl-sn-glycerol 3-phosphate). Phosphatidic acid is transported to the mitochondrial outer membrane. Once in, it gets transported into the mitochondrial inner membrane. The phosphatidic acid reacts with cytidine triphosphate through a phosphatidate cytidyltransferase resulting in the release of a CDP-diacylglycerol (CDP-DG). The resulting compound reacts with a glycerol 3-phosphate through a CDP-diacylglycerol-glycerol-3-phosphate 3-phosphatidyltransferase resulting in the release of cytidine monophosphate and phosphatidylglycerophosphate (PGP). PGP reacts with phosphatidylglycerophosphatase GEP4 resulting in the release of phosphatidylglycerol (PG). PG reacts with a CDP-DG through a cardiolipin synthase resulting in the release of CL and cytidine monophosphate. Cardiolipin remodelling begins with the removal of an acyl chain to form 1-monolysocardiolipin (1-MLCL) via the lipase Cld1p. This is followed by the enzyme Taz1p transferring an acyl chain from a phospholipid (e.g. phosphatidylcholine) to reform cardiolipin.

## References
PMID 8196651, PMID 7961476, PMID 15210723, PMID 7476212, PMID 8789261, PMID 9169874, PMID 11544256, PMID 8196765, PMID 24374639, PMID 7608137, PMID 1332308, PMID 8972579, PMID 8203164